A KEGG organism pathway
Organism: Halomonas sp. M1 (Prokaryotes > Bacteria > other Gammaproteobacteria > Halomonas)
Genes are placed on KEGG's reference pathway by orthology. The organism may not use every step.
Only part of this genome's gene assignments is listed here.

Reaction sequence 1 (genes listed for only part of it)
(1) Chorismate <=> 4-Hydroxybenzoate. Reaction R01302.
(2) 4-Hydroxybenzoate + all-trans-Polyprenyl diphosphate => 4-Hydroxy-3-polyprenylbenzoate. all-trans-Polyprenyl diphosphate + 4-Hydroxybenzoate <=> 4-Hydroxy-3-polyprenylbenzoate + Diphosphate (R05000, EC 2.5.1.39). Catalysed by 4-hydroxybenzoate polyprenyltransferase: ubiA (P8S55_10925).
(3) 4-Hydroxy-3-polyprenylbenzoate => 2-Polyprenylphenol. 2-Polyprenylphenol + CO2 <=> 4-Hydroxy-3-polyprenylbenzoate (R04985, EC 4.1.1.98). Catalysed by 4-hydroxy-3-polyprenylbenzoate decarboxylase: ubiD (P8S55_14060).
(4) 2-Polyprenylphenol => 2-Polyprenyl-6-hydroxyphenol. Reaction R08768.
(5) 2-Polyprenyl-6-hydroxyphenol => 2-Polyprenyl-6-methoxyphenol. 2-Polyprenyl-6-hydroxyphenol + S-Adenosyl-L-methionine <=> 2-Polyprenyl-6-methoxyphenol + S-Adenosyl-L-homocysteine (R08769, EC 2.1.1.222). Catalysed by 2-polyprenyl-6-hydroxyphenyl methylase / 3-demethylubiquinone-9 3-methyltransferase: ubiG (P8S55_02155).
(6) 2-Polyprenyl-6-methoxyphenol => 2-Methoxy-6-all-trans-polyprenyl-1,4-benzoquinol. 2-Polyprenyl-6-methoxyphenol + Oxygen <=> 2-Methoxy-6-all-trans-polyprenyl-1,4-benzoquinol + H2O (R12658, EC 1.14.13.-). Catalysed by 2-octaprenyl-6-methoxyphenol hydroxylase: ubiH (P8S55_11480).
(7) 2-Methoxy-6-all-trans-polyprenyl-1,4-benzoquinol => 5-Methoxy-2-methyl-3-(all-trans-polyprenyl)benzene-1,4-diol. S-Adenosyl-L-methionine + 2-Methoxy-6-all-trans-polyprenyl-1,4-benzoquinol <=> S-Adenosyl-L-homocysteine + 5-Methoxy-2-methyl-3-(all-trans-polyprenyl)benzene-1,4-diol (R09737, EC 2.1.1.201). Catalysed by demethylmenaquinone methyltransferase / 2-methoxy-6-polyprenyl-1,4-benzoquinol methylase: ubiE (P8S55_07905).
(8) 5-Methoxy-2-methyl-3-(all-trans-polyprenyl)benzene-1,4-diol => 3-Demethylubiquinol. Reaction R12067.
(9) 3-Demethylubiquinol => Ubiquinol. S-Adenosyl-L-methionine + 3-Demethylubiquinol <=> S-Adenosyl-L-homocysteine + Ubiquinol (R12657, EC 2.1.1.64). Catalysed by 2-polyprenyl-6-hydroxyphenyl methylase / 3-demethylubiquinone-9 3-methyltransferase: ubiG.

Further reactions
- Demethylmenaquinol => Menaquinol. Demethylmenaquinol + S-Adenosyl-L-methionine <=> Menaquinol + S-Adenosyl-L-homocysteine (R09736, EC 2.1.1.163). Catalysed by demethylmenaquinone methyltransferase / 2-methoxy-6-polyprenyl-1,4-benzoquinol methylase: ubiE.
- Phylloquinone => Phylloquinol. Phylloquinone + NADH + H+ <=> Phylloquinol + NAD+ (R03816, EC 1.6.5.2). Catalysed by NAD(P)H dehydrogenase (quinone): wrbA (P8S55_02010), wrbA (P8S55_16220).
- Menaquinone => Menaquinol. Menaquinone + H+ + NADH <=> Menaquinol + NAD+ (R02964, EC 1.6.5.2). Catalysed by NAD(P)H dehydrogenase (quinone): wrbA.
- 2-Polyprenyl-6-methoxyphenol + Oxygen <=> 2-Polyprenyl-6-methoxy-1,4-benzoquinone + H2O (R08773, EC 1.14.13.-). Catalysed by 2-octaprenyl-6-methoxyphenol hydroxylase: ubiH.
- 2-Polyprenyl-6-methoxy-1,4-benzoquinone + S-Adenosyl-L-methionine <=> 2-Polyprenyl-3-methyl-6-methoxy-1,4-benzoquinone + S-Adenosyl-L-homocysteine (R08774). Catalysed by demethylmenaquinone methyltransferase / 2-methoxy-6-polyprenyl-1,4-benzoquinol methylase: ubiE.

The pathway described above: Ubiquinone and other terpenoid-quinone biosynthesis - Halomonas sp. M1
KEGG pathway hamz00130
Class: Metabolism > Metabolism of cofactors and vitamins

Modules complete in this genome
- Ubiquinone biosynthesis, prokaryotes, chorismate (+ polyprenyl-PP) => ubiquinol (M00117)
